UTP and CTP de novo biosynthesis in an organism or community that the file does not name
Subsystem of SRR22360819_bin.4 (ParkinsonLab/Chicken_microbiome), a genome-scale metabolic model of an organism or community that the file does not name. It holds 5 reactions and 2 genes.

reaction | equation | compartment | EC | gene rule | PMID
ATP:UMP phosphotransferase | H+ + ATP + UMP ⇌ ADP + UDP | cytosol | 2.7.4.22, 2.7.4.14, 2.7.4.5 | k141_73027_7382_6120 | -
ATP:CMP phosphotransferase | H+ + ATP + CMP → ADP + CDP | cytosol | 2.7.4.22, 2.7.4.14, 2.7.4.5 | k141_73027_7382_6120 | -
UTP:ammonia ligase(ADP-forming) | ATP + NH3 + UTP → 2 H+ + ADP + Phosphate + CTP | cytosol | 6.3.4.2 | k141_17333_366_1946 | -
UTP:L-glutamine amido-ligase (ADP-forming) | H2O + ATP + L-Glutamine + UTP → 2 H+ + ADP + Phosphate + L-Glutamate + CTP | cytosol | 6.3.4.2 | k141_17333_366_1946 | -
ATP:dCMP phosphotransferase | H+ + ATP + dCMP ⇌ ADP + dCDP | cytosol | 2.7.4.22, 2.7.4.14, 2.7.4.5 | k141_73027_7382_6120 | -